Pentose phosphate pathway in Carnobacterium maltaromaticum LMA28
Subsystem of KBase model GCF_000317975.2, a genome-scale metabolic model of Carnobacterium maltaromaticum LMA28. It holds 15 reactions and 17 genes.
The model file names no subsystems; reactions are grouped by the subsystem or pathway that their identifiers have in BiGG, VMH, KEGG or MetaCyc, so a group may be only a fragment of its pathway.

reaction | equation | compartment | EC | gene rule | PMID
2-dehydro-3-deoxy-D-gluconate-6-phosphate D-glyceraldehyde-3-phosphate-lyase | 2-Keto-3-deoxy-6-phosphogluconate <=> Pyruvate + Glyceraldehyde3-phosphate | cytosol | 4.1.2.-, 4.1.2.14 | BN424_RS14120 | -
sedoheptulose-7-phosphate:D-glyceraldehyde-3-phosphate glyceronetransferase | Glyceraldehyde3-phosphate + Sedoheptulose7-phosphate <=> D-fructose-6-phosphate + D-Erythrose4-phosphate | cytosol | 2.2.1.2 | BN424_RS01140 | -
2-deoxy-D-ribose-5-phosphate acetaldehyde-lyase (D-glyceraldehyde-3-phosphate-forming) | deoxyribose-5-phosphate <=> Acetaldehyde + Glyceraldehyde3-phosphate | cytosol | 4.1.2.4 | BN424_RS13285 and BN424_RS08450 | -
Sedoheptulose-7-phosphate:D-glyceraldehyde-3-phosphate glycolaldehyde transferase | Glyceraldehyde3-phosphate + Sedoheptulose7-phosphate <=> ribose-5-phosphate + D-Xylulose5-phosphate | cytosol | 2.2.1.1 | BN424_RS09155 | -
D-ribose-5-phosphate aldose-ketose-isomerase | ribose-5-phosphate <=> D-Ribulose5-phosphate | cytosol | 5.3.1.6 | BN424_RS02590 | -
D-Ribulose-5-phosphate 3-epimerase | D-Ribulose5-phosphate <=> D-Xylulose5-phosphate | cytosol | 5.1.3.1 | BN424_RS06800 | -
ATP:D-ribose 5-phosphotransferase | ATP + D-Ribose <=> ADP + H+ + ribose-5-phosphate | cytosol | 2.7.1.15 | BN424_RS13635 | -
ATP:D-ribose-5-phosphate diphosphotransferase | ATP + ribose-5-phosphate <=> AMP + H+ + PRPP | cytosol | 2.7.6.1 | BN424_RS02085 and BN424_RS00870 | -
D-Ribose 1,5-phosphomutase | Ribose 1-phosphate <=> ribose-5-phosphate | cytosol | 5.4.2.2, 5.4.2.7 | BN424_RS13250 and BN424_RS07095 | -
2-Deoxy-D-ribose 1-phosphate 1,5-phosphomutase | deoxyribose-1-phosphate <=> deoxyribose-5-phosphate | cytosol | 5.4.2.7 | BN424_RS13250 and BN424_RS07095 | -
Deoxyribokinase | ADP + H+ + deoxyribose-5-phosphate <=> ATP + Thyminose | cytosol | 2.7.1.15 | BN424_RS13635 | -
ATP:D-Gluconate 6-phosphotransferase | ATP + GLCN <=> ADP + H+ + 6-Phospho-D-gluconate | cytosol | 2.7.1.12 | BN424_RS02550 | -
6-Phospho-D-gluconate:NADP+ 2-oxidoreductase (decarboxylating) | NADP + 6-Phospho-D-gluconate => NADPH + CO2 + D-Ribulose5-phosphate | cytosol | 1.1.1.351, 1.1.1.44 | BN424_RS02545 and BN424_RS10240 | -
beta-D-Glucose-6-phosphate:NADP+ 1-oxoreductase | NADP + beta-D-Glucose 6-phosphate <=> NADPH + H+ + 6-phospho-D-glucono-1-5-lactone | cytosol | 1.1.1.49 | BN424_RS09710 | -
6-Phospho-D-glucono-1,5-lactone lactonohydrolase | H2O + 6-phospho-D-glucono-1-5-lactone => H+ + 6-Phospho-D-gluconate | cytosol | 3.1.1.31 | BN424_RS03520 | -